One subsystem of AGORA2 Escherichia coli MP021561 2, a genome-scale metabolic model of Escherichia coli MP021561 2, version 2.01: 13 reactions and 14 genes.

reaction | equation | compartment | EC | gene rule | PMID
adenylsuccinate lyase | N6-(1,2-Dicarboxyethyl)-AMP ⇌ AMP + Fumarate | cytosol | 4.3.2.2 | (ECMP0215612_RS08530 or WP_000423742.1) or (WP_000423742.1 or ECMP0215612_RS08530) | -
adenylosuccinate lyase | (S)-2-[5-Amino-1-(5-phospho-D-ribosyl)imidazole-4-carboxamido]succinate ⇌ 5-Amino-1-(5-Phospho-D-ribosyl)imidazole-4-carboxamide + Fumarate | cytosol | 4.3.2.2 | (WP_000423742.1 or ECMP0215612_RS08530) or (ECMP0215612_RS08530 or WP_000423742.1) | -
Phosphoribosylaminoimidazolecarboxamide Formyltransferase | 10-Formyltetrahydrofolate + 5-Amino-1-(5-Phospho-D-ribosyl)imidazole-4-carboxamide ⇌ 5-Formamido-1-(5-phospho-D-ribosyl)imidazole-4-carboxamide + 5,6,7,8-Tetrahydrofolate | cytosol | 2.1.2.3 | 1116136.3.4849_12.peg | -
IMP Cyclohydrolase | H2O + IMP ⇌ 5-Formamido-1-(5-phospho-D-ribosyl)imidazole-4-carboxamide | cytosol | 2.1.2.3, 3.5.4.10 | 1116136.3.4849_12.peg | -
Glutamine Phosphoribosyldiphosphate Amidotransferase | L-glutamine + H2O + 5-Phospho-alpha-D-ribose 1-diphosphate → L-glutamate + Diphosphate + 5-Phospho-beta-D-ribosylamine | cytosol | 2.4.2.14 | 1116136.3.2982.peg | -
phosphoribosylglycinamide synthetase | ATP + Glycine + 5-Phospho-beta-D-ribosylamine → ADP + N1-(5-Phospho-D-ribosyl)glycinamide + H+ + phosphate | cytosol | 6.3.4.13 | 1116136.3.4848.peg | -
phosphoribosylglycinamide formyltransferase, irreversible | 10-Formyltetrahydrofolate + N1-(5-Phospho-D-ribosyl)glycinamide → N2-Formyl-N1-(5-phospho-D-ribosyl)glycinamide + H+ + 5,6,7,8-Tetrahydrofolate | cytosol | 2.1.2.2 | 1116136.3.2411_4.peg or 1116136.3.3156_3.peg | -
Phosphoribosylformylglycinamidine Synthase | ATP + N2-Formyl-N1-(5-phospho-D-ribosyl)glycinamide + L-glutamine + H2O → ADP + 2-(Formamido)-N1-(5-phospho-D-ribosyl)acetamidine + L-glutamate + H+ + phosphate | cytosol | 6.3.5.3 | 1116136.3.3220_5_6.peg or 1116136.3.3220_5_6.peg | -
phosphoribosylaminoimidazole synthase | ATP + 2-(Formamido)-N1-(5-phospho-D-ribosyl)acetamidine → ADP + 5-amino-1-(5-phospho-D-ribosyl)imidazole + 2 H+ + phosphate | cytosol | 6.3.3.1 | 1116136.3.3155_8.peg | -
Phosphoribosylaminoimidazole carboxylase | 5-amino-1-(5-phospho-D-ribosyl)imidazole + ATP + Bicarbonate → 5-amino-1-(5-phospho-D-ribosyl)imidazole-4-carboxylate + ADP + H+ + phosphate | cytosol | 4.1.1.21 | 1116136.3.1024_9.peg | -
phosphoribosylaminoimidazolesuccinocarboxamide synthase | 5-amino-1-(5-phospho-D-ribosyl)imidazole-4-carboxylate + L-aspartate + ATP → (S)-2-[5-Amino-1-(5-phospho-D-ribosyl)imidazole-4-carboxamido]succinate + ADP + H+ + phosphate | cytosol | 6.3.2.6 | 1116136.3.3128_10.peg | -
GAR transformylase-T | ATP + Formate + N1-(5-Phospho-D-ribosyl)glycinamide → ADP + N2-Formyl-N1-(5-phospho-D-ribosyl)glycinamide + H+ + phosphate | cytosol | 2.1.2.- | ECMP0215612_RS12005 or WP_001752602.1 | -
Insosine Kinase | ATP + Inosine → ADP + H+ + IMP | cytosol | 2.7.1.73 | ECMP0215612_RS04795 | -

Subsystem: Purine synthesis